Phospholipid Biosynthesis CL(15:0cycw5/16:1(9Z)/16:1(9Z)/19:0cycw7) (SMP0001148, PW001132)

Organism: Escherichia coli
Category: Metabolite Pathway / Metabolic

Description:
Phospholipids are membrane components in E. coli. The major phospholipids of E. coli are phosphatidylethanolamine, phosphatidylglycerol, and cardiolipin. All phospholipids contain sn-glycerol-3-phosphate esterified with fatty acids at the sn-1 and sn-2 positions. The reaction starts from a glycerone phosphate (dihydroxyacetone phosphate) produced in glycolysis. The glycerone phosphate is transformed into an sn-glycerol 3-phosphate (glycerol 3 phosphate) by NADPH-driven glycerol-3-phosphate dehydrogenase. sn-Glycerol 3-phosphate is transformed to a 1-acyl-sn-glycerol 3-phosphate (lysophosphatidic acid). This can be achieved by an sn-glycerol-3-phosphate acyltransferase that interacts either with a long-chain acyl-CoA or with an acyl-[acp]. The 1-acyl-sn-glycerol 3-phosphate is transformed into a 1,2-diacyl-sn-glycerol 3-phosphate (phosphatidic acid) through a 1-acylglycerol-3-phosphate O-acyltransferase. This compound is then converted into a CPD-diacylglycerol through a CTP phosphatidate cytididyltransferase. CPD-diacylglycerol can be transformed either into an L-1-phosphatidylserine or an L-1-phosphatidylglycerol-phosphate through a phosphatidylserine synthase or a phosphatidylglycerophosphate synthase, respectively. The L-1-phosphatidylserine transforms into L-1-phosphatidylethanolamine through a phosphatidylserine decarboxylase. On the other hand, L-1-phosphatidylglycerol-phosphate gets transformed into an L-1-phosphatidyl-glycerol through a phosphatidylglycerophosphatase. These 2 products combine to produce a cardiolipin and an ethanolamine. The L-1 phosphatidyl-glycerol can also interact with cardiolipin synthase resulting in a glycerol and a cardiolipin.

Proteins:
1-acyl-sn-glycerol-3-phosphate acyltransferase (plsC, P26647); Cardiolipin synthase (clsA, P0A6H8); Glycerol-3-phosphate dehydrogenase [NAD(P)+] (gpsA, P0A6S7); Phosphatidylglycerophosphatase A (pgpA, P18200); CDP-diacylglycerol--serine O-phosphatidyltransferase (pssA, P23830); Putative cardiolipin synthase ybhO (clsB, P0AA84); Acyl carrier protein (acpP, P0A6A8); Glycerol-3-phosphate acyltransferase (plsB, P0A7A7); CDP-diacylglycerol--glycerol-3-phosphate 3-phosphatidyltransferase (pgsA, P0ABF8); cardiolipin synthase c (clsC, P75919); Phosphatidate cytidylyltransferase (cdsA, P0ABG1); Phosphatidylserine decarboxylase proenzyme (psd, P0A8K1); Phosphatidylglycerophosphatase B (pgpB, P0A924)

Metabolites:
CDP-DG(19:1(9Z)/18:1(9Z)); CL(15:0cyclo/16:1(9Z)/16:1(9Z)/19:0cycv8c); CL(16:1(9Z)/16:1(9Z)/16:1(9Z)/16:1(9Z)); Carbon dioxide; Coenzyme A; Cytidine monophosphate; Cytidine triphosphate; DG(19:1(9Z)/18:1(9Z)/0:0); Dihydroxyacetone phosphate; Ethanolamine; Glycerol; Glycerol 3-phosphate; Hydrogen Ion; Hydrogen ion; L-Serine; LPA(18:1(9Z)/0:0); NADP; NADPH; Octadecenoyl-CoA (N-C18:1CoA); PE(15:0/19:iso); PG(16:1(9Z)/16:1(9Z)); PGP(16:1(9Z)/16:1(9Z)); PGP(18:1(9Z)/18:1(9Z)); PS(15:0/19:iso); PS(19:iso/18:1(9Z)); Phosphate; Pyrophosphate; Stearoyl-CoA; Water

Reactions:
1. Dihydroxyacetone phosphate + Hydrogen Ion + NADPH => NADP + Glycerol 3-phosphate; catalysed by glycerol-3-phosphate dehydrogenase (aerobic) (gpsA); EC 1.1.1.94
2. Acyl carrier protein (acpP) + Glycerol 3-phosphate => Acyl carrier protein (acpP) + LPA(18:1(9Z)/0:0); catalysed by Glycerol-3-phosphate acyltransferase (plsB)
3. LPA(18:1(9Z)/0:0) + Stearoyl-CoA => Coenzyme A + DG(19:1(9Z)/18:1(9Z)/0:0); catalysed by 1-acyl-sn-glycerol-3-phosphate acyltransferase (plsC)
4. Cytidine triphosphate + Hydrogen Ion + DG(19:1(9Z)/18:1(9Z)/0:0) => CDP-DG(19:1(9Z)/18:1(9Z)) + Pyrophosphate; catalysed by Phosphatidate cytidylyltransferase (cdsA)
5. CDP-DG(19:1(9Z)/18:1(9Z)) + Glycerol 3-phosphate => Cytidine monophosphate + Hydrogen Ion + PGP(18:1(9Z)/18:1(9Z)); catalysed by CDP-diacylglycerol--glycerol-3-phosphate 3-phosphatidyltransferase (pgsA)
6. CDP-DG(19:1(9Z)/18:1(9Z)) + L-Serine => Cytidine monophosphate + Hydrogen Ion + PS(19:iso/18:1(9Z)); catalysed by CDP-diacylglycerol--serine O-phosphatidyltransferase (pssA)
7. Acyl carrier protein (acpP) + LPA(18:1(9Z)/0:0) => Acyl carrier protein (acpP) + DG(19:1(9Z)/18:1(9Z)/0:0); catalysed by 1-acyl-sn-glycerol-3-phosphate acyltransferase (plsC)
8. Octadecenoyl-CoA (N-C18:1CoA) + Glycerol 3-phosphate => Coenzyme A + LPA(18:1(9Z)/0:0); catalysed by Glycerol-3-phosphate acyltransferase (plsB)
9. Hydrogen ion + PS(15:0/19:iso) => PE(15:0/19:iso) + Carbon dioxide; catalysed by Phosphatidylserine decarboxylase proenzyme (psd)
10. PGP(16:1(9Z)/16:1(9Z)) + Water => PG(16:1(9Z)/16:1(9Z)) + Phosphate; catalysed by phosphatidylglycerophosphatase (pgpB, pgpA)
11. 2 PG(16:1(9Z)/16:1(9Z)) => Glycerol + CL(16:1(9Z)/16:1(9Z)/16:1(9Z)/16:1(9Z)); catalysed by cardiolipin synthase (clsB, clsA)
12. PE(15:0/19:iso) + PG(16:1(9Z)/16:1(9Z)) => Ethanolamine + CL(15:0cyclo/16:1(9Z)/16:1(9Z)/19:0cycv8c); catalysed by cardiolipin synthase c (clsC)

Linked pathways:
glycolysis and pyruvate dehydrogenase (SMP00807)

References:
PMID 26443744, PMID 8041620, PMID 9278503, PMID 16738553, PMID 10074094, PMID 6251087, PMID 6997313, PMID 1557036, PMID 2995358, PMID 2002065, PMID 9205837, PMID 3042771, PMID 7610040, PMID 3003065, PMID 8195097, PMID 9097040, PMID 2846511, PMID 8940025